One subsystem of AGORA2 Campylobacter jejuni subsp jejuni PT14, a genome-scale metabolic model of Campylobacter jejuni subsp jejuni PT14, version 2.01: 4 reactions and 6 genes.

reaction | equation | compartment | EC | gene rule | PMID
D-Fructose 1-Phosphate D-Glyceraldehyde-3-Phosphate-Lyase | D-Fructose 1-phosphate ⇌ Dihydroxyacetone phosphate + D-Glyceraldehyde | cytosol | 4.1.2.13 | A911_RS02980 | -
Phosphomannomutase | D-Mannose 1-phosphate ⇌ D-Mannose 6-phosphate | cytosol | 5.4.2.8 | A911_RS06950 | -
salicylaldehyde:NAD+ oxidoreductase | H2O + NAD+ + Salicylaldehyde ⇌ 2 H+ + NADH + Salicylic acid, o-Hydroxybenzoic acid | cytosol | - | WP_002890030.1 or A911_RS05050 | -
xylose isomerase | D-glucose ⇌ D-Fructose | cytosol | 5.3.1.5 | WP_002855462.1 or A911_RS07535 | -

Genes: A911_RS02980, A911_RS06950, WP_002890030.1, A911_RS05050, WP_002855462.1, A911_RS07535

Subsystem: Fructose and mannose metabolism